Glycine, serine, alanine, and threonine metabolism in Salmonella enterica subsp enterica serovar Newport str CVM 19536
Subsystem of AGORA2 Salmonella enterica subsp enterica serovar Newport str CVM 19536, a genome-scale metabolic model of Salmonella enterica subsp enterica serovar Newport str CVM 19536, version 2.01. It holds 22 reactions and 37 genes.

reaction | equation | compartment | EC | gene rule | PMID
AACTOOR: Aminoacetone:Oxygen Oxidoreductase (Deaminating) (Flavin-Containing) | ammonioacetone + H2O + O2 => Hydrogen peroxide + methylglyoxal + Ammonium | cytosol | 1.4.3.21, 1.4.3.4, 1.4.3.6 | WP_001094307.1 | -
ASPKi: aspartate kinase, irreversible | L-aspartate + ATP => 4-Phospho-L-aspartate + ADP | cytosol | - | 859196.3.3696.peg or 859196.3.4492.peg or 859196.3.71.peg | -
ASAD: aspartate-semialdehyde dehydrogenase | L-Aspartate 4-semialdehyde + NADP+ + phosphate <=> 4-Phospho-L-aspartate + H+ + NADPH | cytosol | 1.2.1.11 | 859196.3.4107_2.peg | -
CHOLSH: Choline sulfate sulfohydrolase | Choline sulfate + H2O => Choline + H+ + sulfate | cytosol | 3.1.6.6 | SEEN536_RS39985 | -
CHOLD: choline dehydrogenase | Choline + NAD+ => betaine aldehyde + H+ + NADH | cytosol | 1.1.1.-, 1.1.1.1 | SEEN536_RS44160 or WP_000864924.1 or SEEN536_RS32515 or SEEN536_RS33390 or WP_000152557.1 | -
HSDx: homoserine dehydrogenase (NADH) | L-homoserine + NAD+ <=> L-Aspartate 4-semialdehyde + H+ + NADH | cytosol | 1.1.1.3 | 859196.3.4492_1.peg or 859196.3.71_1.peg | -
HSDy: homoserine dehydrogenase (NADPH) | L-homoserine + NADP+ <=> L-Aspartate 4-semialdehyde + H+ + NADPH | cytosol | 1.1.1.3 | 859196.3.4492.peg or 859196.3.71.peg | -
HSK: homoserine kinase | ATP + L-homoserine => ADP + H+ + O-phosphonato-L-homoserine(2-) | cytosol | 2.7.1.39 | 859196.3.70_6.peg | -
THRS: Threonine Synthase | H2O + O-phosphonato-L-homoserine(2-) => phosphate + L-threonine | cytosol | 4.2.3.1 | 859196.3.69.peg | -
THRAi: Threonine aldolase | L-threonine => Acetaldehyde + Glycine | cytosol | - | 859196.3.509.peg | -
GCCa: glycine-cleavage complex | Glycine + H+ + Lipoylprotein => S-Aminomethyldihydrolipoylprotein + CO2 | cytosol | 1.4.4.2 | SEEN536_RS29910 | -
GCCb: glycine cleavage complex | S-Aminomethyldihydrolipoylprotein + 5,6,7,8-Tetrahydrofolate => Dihydrolipolprotein + 5,10-Methylenetetrahydrofolate + Ammonium | cytosol | 2.1.2.10 | (SEEN536_RS29915 and SEEN536_RS29920) or (SEEN536_RS25600 or WP_001028589.1) | -
GCCc: glycine-cleavage complex | Dihydrolipolprotein + NAD+ => H+ + Lipoylprotein + NADH | cytosol | 1.8.1.4 | (SEEN536_RS29910 and SEEN536_RS29915) or unknown genes and SEEN536_RS29915) or WP_000972963.1 | -
GHMT2r: Glycine Hydroxymethyltransferase, Reversible | L-serine + 5,6,7,8-Tetrahydrofolate <=> Glycine + H2O + 5,10-Methylenetetrahydrofolate | cytosol | 2.1.2.1 | 859196.3.445.peg | -
GLYATi: glycine C-acetyltransferase irreversible | Acetyl-CoA + Glycine => L-2-amino-3-oxobutanoic acid + CoA | cytosol | - | 859196.3.267_4.peg | -
THRD: L-threonine dehydrogenase | NAD+ + L-threonine => L-2-amino-3-oxobutanoic acid + H+ + NADH | cytosol | 1.1.1.103 | 859196.3.268.peg | -
THRD_L: L-Threonine Deaminase | L-threonine => 2-Oxobutanoate + Ammonium | cytosol | 4.3.1.19 | 859196.3.1512_2.peg or 859196.3.634_3.peg | -
OCSERAL: O-carbamoyl-L-serine ammonia-lyase (decarboxylating; pyruvate-forming) | H2O + H+ + O-Carbamoyl-L-serine <=> CO2 + 2 Ammonium + Pyruvate | cytosol | - | WP_000624277.1 or WP_001673731.1 or WP_000626381.1 | -
PGCDr: 3-Phospho-D-glycerateNAD+ 2-oxidoreductase | 3-Phospho-D-glycerate + NAD+ <=> 3-phosphonatooxypyruvate(3-) + H+ + NADH | cytosol | 1.1.1.95 | 859196.3.1313.peg | -
PSERT: Phosphoserine Transaminase | 3-phosphonatooxypyruvate(3-) + L-glutamate => 2-Oxoglutarate + O-Phospho-L-serine | cytosol | 2.6.1.52 | 859196.3.2571_2.peg | -
PSP_L: Phosphoserine Phosphatase (L-Serine) | H2O + O-Phospho-L-serine => phosphate + L-serine | cytosol | 3.1.3.3 | 859196.3.911_4.peg or 859196.3.93_4.peg or 859196.3.94_4.peg | -
SERD_D: d_Serine deaminase | D-serine => Ammonium + Pyruvate | cytosol | 4.3.1.18 | SEEN536_RS24590 or WP_000427990.1 | -

Genes: WP_001094307.1, 859196.3.4107_2.peg, 859196.3.3696.peg, 859196.3.4492.peg, 859196.3.71.peg, SEEN536_RS44160, WP_000864924.1, SEEN536_RS32515, SEEN536_RS33390, WP_000152557.1, SEEN536_RS39985, SEEN536_RS29910, SEEN536_RS29915, SEEN536_RS29920, SEEN536_RS25600, WP_001028589.1, WP_000972963.1, 859196.3.445.peg, 859196.3.267_4.peg, 859196.3.4492_1.peg, 859196.3.71_1.peg, 859196.3.70_6.peg, WP_000624277.1, WP_001673731.1, WP_000626381.1, 859196.3.1313.peg, 859196.3.2571_2.peg, 859196.3.911_4.peg, 859196.3.93_4.peg, 859196.3.94_4.peg, SEEN536_RS24590, WP_000427990.1, 859196.3.509.peg, 859196.3.268.peg, 859196.3.1512_2.peg, 859196.3.634_3.peg, 859196.3.69.peg